One subsystem of Lactobacillus plantarum subsp. plantarum ATCC 14917 (Tjmoutinho/Lactobacillus), a genome-scale metabolic model of Lactiplantibacillus plantarum subsp. plantarum ATCC 14917 = JCM 1149 = CGMCC 1.2437: 5 reactions and 4 genes.
The model file names no subsystems; reactions are grouped by the subsystem or pathway that their identifiers have in BiGG, VMH, KEGG or MetaCyc, so a group may be only a fragment of its pathway.

1. beta-D-Galactosyl-1,4-beta-D-glucosylceramide galactohydrolase, EC 3.2.1.23
   H2O + LacCer <=> Galactose + Glucocerebroside  (cytosol)
   Genes: 525338_._3_._peg_._511

2. beta-D-Galactosyl-1,4-beta-D-glucosylceramide galactohydrolase, EC 3.2.1.23
   H2O + LacCer <=> beta D-Galactose + Glucocerebroside  (cytosol)
   Genes: 525338_._3_._peg_._511

3. Sphingomyelin cholinephosphohydrolase, EC 3.1.4.12
   H2O + Sphingomyelin <=> H+ + Ceramide + Phosphocholine  (cytosol)
   Genes: 525338_._3_._peg_._456

4. Acylneuraminyl hydrolase, EC 3.2.1.18
   Neu5Ac + Cerebroside <=> H2O + GM4  (cytosol)
   Genes: 525338_._3_._peg_._645

5. CDPcholine:sphingosine cholinephosphotransferase, EC 2.7.8.10
   CDPcholine + Sphingoid <=> CMP + H+ + Sphingosyl-phosphocholine  (cytosol)
   Genes: 525338_._3_._peg_._2254

Genes: 525338_._3_._peg_._511, 525338_._3_._peg_._456, 525338_._3_._peg_._645, 525338_._3_._peg_._2254

Subsystem: Sphingolipid metabolism